Phosphonate and phosphinate metabolism in [Eubacterium] sp. CAG:274 (metagenomic species pangenome msp_0431)
Subsystem of Gut microbiome atlas model msp_0431, a genome-scale metabolic model of [Eubacterium] sp. CAG:274 (metagenomic species pangenome msp_0431). It holds 4 reactions.
The model file names no subsystems; reactions are grouped by the subsystem or pathway that their identifiers have in BiGG, VMH, KEGG or MetaCyc, so a group may be only a fragment of its pathway.

- H+ + 3-Phosphonopyruvate -> CO2 + Phosphonoacetaldehyde in the cytosol. 3-phosphonopyruvate carboxy-lyase (EC 4.1.1.82), no gene assigned.
- H2O + Phosphonoacetaldehyde -> Phosphate + Acetaldehyde in the cytosol. 2-Phosphonoacetaldehyde phosphonohydrolase (EC 3.11.1.1), no gene assigned.
- Pyruvate + Ciliatine <-> L-Alanine + Phosphonoacetaldehyde in the cytosol. (2-Aminoethyl)phosphonate:pyruvate aminotransferase (EC 2.6.1.37), no gene assigned.
- Acetyl-CoA + Demethylphosphinothricin <-> CoA + N-Adpt in the cytosol. acetyl-CoA:demethylphosphinothricin N-acetyltransferase (EC 2.3.1.-, 2.3.1.183), no gene assigned.